4-deoxy-L-threo-hex-4-enopyranuronate degradation in an organism or community that the file does not name
Subsystem of BH (cumbof/muODE), a genome-scale metabolic model of an organism or community that the file does not name. It holds 6 reactions and 9 genes.

reaction | equation | compartment | EC | gene rule | PMID
ATP:2-dehydro-3-deoxy-D-gluconate 6-phosphotransferase | ATP + 2-keto-3-deoxygluconate -> H+ + ADP + 2-Keto-3-deoxy-6-phosphogluconate | cytosol | 2.7.1.178, 2.7.1.45 | CP136423_1_1376 or CP136423_1_1805 | -
2-dehydro-3-deoxy-D-gluconate-6-phosphate D-glyceraldehyde-3-phosphate-lyase | 2-Keto-3-deoxy-6-phosphogluconate <-> Pyruvate + Glyceraldehyde3-phosphate | cytosol | 4.1.2.55, 4.1.2.14 | CP136423_1_1377 or CP136423_1_3141 | -
2-dehydro-3-deoxy-D-galactonate-6-phosphate D-glyceraldehyde-3-phosphate-lyase (pyruvate-forming) | 2-Dehydro-3-deoxy-D-galactonate 6-phosphate <-> Pyruvate + Glyceraldehyde3-phosphate | cytosol | 4.1.2.55, 4.1.2.14 | CP136423_1_1377 or CP136423_1_3141 | -
D-4-Hydroxy-2-oxoglutarate glyoxylate-lyase | (2R)-2-hydroxy-4-oxopentanedioate <-> Pyruvate + Glyoxalate | cytosol | 4.1.1.112 | CP136423_1_1377 or CP136423_1_1703 or CP136423_1_1704 or CP136423_1_1893 or CP136423_1_3141 | -
2-Dehydro-3-deoxy-D-gluconate:NAD+ 5-oxidoreductase | NAD + 2-keto-3-deoxygluconate <-> H+ + NADH + 2,5-Diketo-3-deoxy-D-gluconate | cytosol | 1.1.1.125 | CP136423_1_1453 or CP136423_1_3166 | -
ATP:2-dehydro-3-deoxy-D-gluconate 6-phosphotransferase | ATP + 2-keto-3-deoxygluconate -> H+ + ADP + 2-Dehydro-3-deoxy-D-galactonate 6-phosphate | cytosol | 2.7.1.178, 2.7.1.45 | CP136423_1_1376 or CP136423_1_1805 | -

Genes: CP136423_1_1377, CP136423_1_3141, CP136423_1_1376, CP136423_1_1805, CP136423_1_1453, CP136423_1_3166, CP136423_1_1703, CP136423_1_1704, CP136423_1_1893